Selenocompound metabolism in Prochlorococcus marinus subsp. pastoris str. CCMP1986
Subsystem of Model Exported from COBRA Toolbox (wosnat/Prochlorococcus_Model), a genome-scale metabolic model of Prochlorococcus marinus subsp. pastoris str. CCMP1986. It holds 12 reactions and 11 genes.

- ATP + Selenate -> Diphosphate + Adenylylselenate in the cytoplasm. ATP:selenate adenylyltransferase, encoded by COBRAProtein91.
- FAD + 4 H+ + Adenylylselenate -> AMP + FADH2 + Selenite in the cytoplasm. AMP,sulfite:(acceptor) oxidoreductase, no gene assigned.
- 3 NADPH + 3 H+ + Selenite -> 3 H2O + 3 NADP+ + Hydrogen selenide in the cytoplasm. Hydrogen selenide:NADP+ oxidoreductase, encoded by COBRAProtein83 and COBRAProtein397.
- H2O + ATP + Hydrogen selenide <-> Orthophosphate + AMP + Selenophosphoric acid in the cytoplasm. ATP:selenide, water phosphotransferase, encoded by COBRAProtein127.
- O-Acetyl-L-serine + Hydrogen selenide -> Acetate + L-Selenocysteine in the cytoplasm. O3-Acetyl-L-serine acetate-lyase, encoded by COBRAProtein37 and COBRAProtein158.
- L-Selenocysteine + Plastoquinol -> L-Alanine + Hydrogen selenide + Plastoquinone in the cytoplasm. L-selenocysteine selenide-lyase, encoded by COBRAProtein21.
- H2O + L-Selenocystathionine <-> Ammonia + 2-Oxobutanoate + L-Selenocysteine in the cytoplasm. Selenocystathionine Lysteine-lyase, encoded by COBRAProtein159 and COBRAProtein160.
- O-Phospho-L-homoserine + L-Selenocysteine -> Orthophosphate + L-Selenocystathionine in the cytoplasm. O-phosphorylhomoserine:selenocysteine Se-(3-amino-3-carboxypropyl)transferase, encoded by COBRAProtein159 and COBRAProtein160.
- H2O + L-Selenocystathionine -> Ammonia + Pyruvate + Selenohomocysteine in the cytoplasm. Selenocystathionine L-homocysteine-lyase, no gene assigned.
- 5-Methyltetrahydrofolate + Selenohomocysteine -> Tetrahydrofolate + L-Selenomethionine in the cytoplasm. 5-methyltetrahydropteroyltri-L-glutamate:L-selenohomocysteine Se-methyltransferase, encoded by COBRAProtein313.
- ATP + tRNA + L-Selenomethionine -> Diphosphate + AMP + Selenomethionyl-tRNA(Met) in the cytoplasm. Selenomethionine:tRNAMet ligase, encoded by COBRAProtein311.
- H2O + L-Selenocystathionine -> L-Serine + Selenohomocysteine in the cytoplasm. L-Serine hydro-lyase, encoded by COBRAProtein37 and COBRAProtein158.

Genes: COBRAProtein127, COBRAProtein83, COBRAProtein397, COBRAProtein21, COBRAProtein37, COBRAProtein158, COBRAProtein311, COBRAProtein91, COBRAProtein159, COBRAProtein160, COBRAProtein313